combine_halo_meta100_iJO1366_gap_fill_with_core_biomass_without_missing_genes (Halo-GEM): cob(II)yrinate a,c-diamide biosynthesis II (late cobalt incorporation)
Organism: an organism that the file does not name
10 reactions and 9 genes.

1. precorrin-6B (C15) methyltransferase (RXN-13824)
   precorrin-6B + H+ + S-Adenosyl-L-methionine -> S-adenosyl-L-homocysteine + CO2 + precorrin-7  (cytosol)
   Genes: g3465
   Rhea 35384

2. precorrin-7 (C5) methyltransferase (RXN-13826)
   precorrin-7 + S-Adenosyl-L-methionine -> S-adenosyl-L-homocysteine + precorrin-8x + 2 H+  (cytosol)
   Genes: g3465
   Rhea 35388

3. precorrin-8x methylmutase (5.4.1.2-RXN), EC 5.4.99.61
   precorrin-8x + H+ <-> hydrogenobyrinate  (cytosol)
   Genes: g3461
   Rhea 22515; KEGG R05177

4. hydrogenobyrinate a,c-diamide synthase (R341-RXN), EC 6.3.5.9
   2 ATP + hydrogenobyrinate + 2 L-glutamine + 2 H2O -> 2 ADP + hydrogenobyrinate a,c-diamide + 2 L-glutamate + 2 H+ + 2 phosphate  (cytosol)
   Genes: g3457
   Rhea 12544; KEGG R05224

5. cobaltochelatase (R342-RXN), EC 6.6.1.2
   ATP + Co2+ + hydrogenobyrinate a,c-diamide + H2O -> ADP + cob(II)yrinate a,c-diamide + 3 H+ + phosphate  (cytosol)
   Genes: g3459
   Rhea 15342; KEGG R05227

6. precorrin-3B (C17)-methyltransferase (2.1.1.131-RXN), EC 2.1.1.131
   precorrin-3B + S-Adenosyl-L-methionine -> S-adenosyl-L-homocysteine + precorrin-4 + 2 H+  (cytosol)
   Genes: g3463
   Rhea 12761; KEGG R05180

7. precorrin-4 (C11)-methyltransferase (2.1.1.133-RXN), EC 2.1.1.133
   precorrin-4 + S-Adenosyl-L-methionine -> S-adenosyl-L-homocysteine + precorrin-5 + H+  (cytosol)
   Genes: g3467
   Rhea 22013; KEGG R05181

8. precorrin-5 (C1)-methyltransferase (R322-RXN), EC 2.1.1.152
   precorrin-5 + S-Adenosyl-L-methionine + H2O -> acetate + S-adenosyl-L-homocysteine + precorrin-6A + 2 H+  (cytosol)
   Genes: g3468
   Rhea 18262; KEGG R05219

9. precorrin-6A reductase (1.3.1.54-RXN), EC 1.3.1.54
   precorrin-6B + NADP+ <-> precorrin-6A + NADPH + H+  (cytosol)
   Genes: g3464
   Rhea 23411; KEGG R05150

10. precorrin-2 (C20)-methyltransferase (2.1.1.130-RXN), EC 2.1.1.130
   precorrin-2 + S-Adenosyl-L-methionine -> S-adenosyl-L-homocysteine + precorrin-3A + H+  (cytosol)
   Genes: g3462
   Rhea 16841; KEGG R03948